C_beijerinckii_791 (DriesClose/Validation-PaRMMoSaHN): benzoyl-CoA biosynthesis
Organism: an organism or community that the file does not name
60 reactions and 8 genes.

1. Succinyl-CoA:acetyl-CoA C-acyltransferase, EC 2.3.1.9, 2.3.1.16
   CoA + 3-Oxoadipyl-CoA -> Acetyl-CoA + Succinyl-CoA  (cytosol)
   Genes: HFBJIN_02335 or HFBJIN_18645

2. acetyl-CoA:propanoyl-CoA 2-C-acetyltransferase, EC 2.3.1.9, 2.3.1.16
   Acetyl-CoA + Propionyl-CoA <-> CoA + 2-Methylacetoacetyl-CoA  (cytosol)
   Genes: HFBJIN_02335 or HFBJIN_18645

3. butanoyl-CoA:acetyl-CoA C-butanoyltransferase, EC 2.3.1.9, 2.3.1.16
   Acetyl-CoA + Butyryl-CoA <-> CoA + 3-Oxohexanoyl-CoA  (cytosol)
   Genes: HFBJIN_02335 or HFBJIN_18645

4. (S)-Hydroxyhexanoyl-CoA:NAD+ oxidoreductase, EC 1.1.1.35
   NAD + (S)-Hydroxyhexanoyl-CoA <-> H+ + NADH + 3-Oxohexanoyl-CoA  (cytosol)
   Genes: HFBJIN_01740 or HFBJIN_05825 or HFBJIN_19555

5. Octanoyl-CoA:acetyl-CoA C-acyltransferase, EC 2.3.1.9, 2.3.1.16
   Acetyl-CoA + Octanoyl-CoA <-> CoA + 3-Oxodecanoyl-CoA  (cytosol)
   Genes: HFBJIN_02335 or HFBJIN_18645

6. (S)-Hydroxydecanoyl-CoA:NAD+ oxidoreductase, EC 1.1.1.35
   NAD + (S)-Hydroxydecanoyl-CoA <-> H+ + NADH + 3-Oxodecanoyl-CoA  (cytosol)
   Genes: HFBJIN_01740 or HFBJIN_05825 or HFBJIN_19555

7. myristoyl-CoA:acetylCoA C-myristoyltransferase, EC 2.3.1.9, 2.3.1.16
   Acetyl-CoA + Myristoyl-CoA <-> CoA + 3-Oxopalmitoyl-CoA  (cytosol)
   Genes: HFBJIN_02335 or HFBJIN_18645

8. (S)-3-Hydroxyhexadecanoyl-CoA:NAD+ oxidoreductase, EC 1.1.1.35
   NAD + (S)-3-Hydroxyhexadecanoyl-CoA <-> H+ + NADH + 3-Oxopalmitoyl-CoA  (cytosol)
   Genes: HFBJIN_01740 or HFBJIN_05825 or HFBJIN_19555

9. Decanoyl-CoA:acetyl-CoA C-acyltransferase, EC 2.3.1.9, 2.3.1.16
   Acetyl-CoA + Decanoyl-CoA <-> CoA + 3-Oxododecanoyl-CoA  (cytosol)
   Genes: HFBJIN_02335 or HFBJIN_18645

10. (S)-3-Hydroxydodecanoyl-CoA:NAD+ oxidoreductase, EC 1.1.1.35
   NAD + (S)-3-Hydroxydodecanoyl-CoA <-> H+ + NADH + 3-Oxododecanoyl-CoA  (cytosol)
   Genes: HFBJIN_01740 or HFBJIN_05825 or HFBJIN_19555

11. Hexanoyl-CoA:acetyl-CoA C-acyltransferase, EC 2.3.1.9, 2.3.1.16
   Acetyl-CoA + Hexanoyl-CoA <-> CoA + 3-Oxooctanoyl-CoA  (cytosol)
   Genes: HFBJIN_02335 or HFBJIN_18645

12. (S)-Hydroxyoctanoyl-CoA:NAD+ oxidoreductase, EC 1.1.1.35
   NAD + (S)-Hydroxyoctanoyl-CoA <-> H+ + NADH + 3-Oxooctanoyl-CoA  (cytosol)
   Genes: HFBJIN_01740 or HFBJIN_05825 or HFBJIN_19555

13. rxn03796, EC 2.3.1.9, 2.3.1.16
   CoA + Benzoyl acetyl-CoA <-> H+ + Acetyl-CoA + Benzoyl-CoA  (cytosol)
   Genes: HFBJIN_02335 or HFBJIN_18645

14. Acyl-CoA:acetyl-CoA C-acyltransferase, EC 2.3.1.9, 2.3.1.16
   Acetyl-CoA + Acyl-CoA <-> CoA + 3-Oxoacyl-CoA  (cytosol)
   Genes: HFBJIN_02335 or HFBJIN_18645

15. (3S)-3-Hydroxyacyl-CoA:NAD+ oxidoreductase, EC 1.1.1.35
   NAD + (S)-3-Hydroxyacyl-CoA <-> H+ + NADH + 3-Oxoacyl-CoA  (cytosol)
   Genes: HFBJIN_01740 or HFBJIN_05825 or HFBJIN_19555

16. Lauroyl-CoA:acetyl-CoA C-acyltransferase, EC 2.3.1.9, 2.3.1.16
   Acetyl-CoA + Lauroyl-CoA <-> CoA + 3-Oxotetradecanoyl-CoA  (cytosol)
   Genes: HFBJIN_02335 or HFBJIN_18645

17. (S)-3-Hydroxytetradecanoyl-CoA:NAD+ oxidoreductase, EC 1.1.1.35
   H+ + NADH + 3-Oxotetradecanoyl-CoA -> NAD + (S)-3-Hydroxytetradecanoyl-CoA  (cytosol)
   Genes: HFBJIN_01740 or HFBJIN_05825 or HFBJIN_19555

18. (S)-3-Hydroxytetradecanoyl-CoA hydro-lyase, EC 4.2.1.74
   (S)-3-Hydroxytetradecanoyl-CoA <-> H2O + (2E)-Tetradecenoyl-CoA  (cytosol)
   Genes: HFBJIN_01720 or HFBJIN_10555 or HFBJIN_23100

19. rxn07681, EC 2.3.1.9, 2.3.1.16
   Acetyl-CoA + OPC6-CoA <-> CoA + 3-Oxo-OPC8-CoA  (cytosol)
   Genes: HFBJIN_02335 or HFBJIN_18645

20. rxn07680, EC 1.1.1.35
   NAD + 3-Hydroxy-OPC8-CoA <-> H+ + NADH + 3-Oxo-OPC8-CoA  (cytosol)
   Genes: HFBJIN_01740 or HFBJIN_05825 or HFBJIN_19555

21. rxn07685, EC 2.3.1.9, 2.3.1.16
   Acetyl-CoA + OPC4-CoA <-> CoA + 3-Oxo-OPC6-CoA  (cytosol)
   Genes: HFBJIN_02335 or HFBJIN_18645

22. rxn07684, EC 1.1.1.35
   NAD + 3-Hydroxy-OPC6-CoA <-> H+ + NADH + 3-Oxo-OPC6-CoA  (cytosol)
   Genes: HFBJIN_01740 or HFBJIN_05825 or HFBJIN_19555

23. rxn07689, EC 2.3.1.9, 2.3.1.16
   Acetyl-CoA + (+)-7-Isojasmonic acid CoA <-> CoA + 3-Oxo-OPC4-CoA  (cytosol)
   Genes: HFBJIN_02335 or HFBJIN_18645

24. rxn07688, EC 1.1.1.35
   NAD + 3-Hydroxy-OPC4-CoA <-> H+ + NADH + 3-Oxo-OPC4-CoA  (cytosol)
   Genes: HFBJIN_01740 or HFBJIN_05825 or HFBJIN_19555

25. rxn07727, EC 2.3.1.9, 2.3.1.16
   Acetyl-CoA + (4Z,7Z,10Z,13Z,16Z,19Z)-Docosahexaenoyl-CoA <-> CoA + (6Z,9Z,12Z,15Z,18Z,21Z)-3-Oxotetracosahexa-6,9,12,15,18,21-enoyl-CoA  (cytosol)
   Genes: HFBJIN_02335 or HFBJIN_18645

26. rxn07743, EC 2.3.1.9, 2.3.1.16
   Acetyl-CoA + (4Z,7Z,10Z,13Z,16Z)-Docosapentaenoyl-CoA <-> CoA + (6Z,9Z,12Z,15Z,18Z)-3-Oxotetracosapenta-6,9,12,15,18-enoyl-CoA  (cytosol)
   Genes: HFBJIN_02335 or HFBJIN_18645

27. 7-methyl-3-oxo-6-octenoyl-CoA:acetyl-CoA C-acyltransferase, EC 2.3.1.9, 2.3.1.16
   CoA + 7-Methyl-3-oxo-6-octenoyl-CoA <-> Acetyl-CoA + 5-Methylhex-4-enoyl-CoA  (cytosol)
   Genes: HFBJIN_02335 or HFBJIN_18645

28. 3-methylcrotonyl-CoA:acetyl-CoA C-acyltransferase, EC 2.3.1.9, 2.3.1.16
   CoA + 5-Methyl-3-oxo-4-hexenoyl-CoA <-> H+ + Acetyl-CoA + Dimethylacryloyl-CoA  (cytosol)
   Genes: HFBJIN_02335 or HFBJIN_18645

29. 3-Hydroxyisopentyl-CoA hydro-lyase, EC 4.2.1.17
   3-Hydroxyisovaleryl-CoA <-> H2O + H+ + Dimethylacryloyl-CoA  (cytosol)
   Genes: HFBJIN_01720 or HFBJIN_10555 or HFBJIN_23100

30. (S)-3-Hydroxybutanoyl-CoA:NAD+ oxidoreductase, EC 1.1.1.35
   NAD + (S)-3-Hydroxybutyryl-CoA <-> H+ + NADH + Acetoacetyl-CoA  (cytosol)
   Genes: HFBJIN_01740 or HFBJIN_19555

31. 3-Hydroxypropionyl-CoA hydro-lyase, EC 4.2.1.116
   3-Hydroxypropanoyl-CoA <-> H2O + Acrylyl-CoA  (cytosol)
   Genes: HFBJIN_01720 or HFBJIN_10555 or HFBJIN_23100

32. (S)-3-Hydroxydodecanoyl-CoA hydro-lyase, EC 4.2.1.74
   (S)-3-Hydroxydodecanoyl-CoA <-> H2O + (2E)-Dodecenoyl-CoA  (cytosol)
   Genes: HFBJIN_01720 or HFBJIN_10555 or HFBJIN_23100

33. (2S,3S)-3-Hydroxy-2-methylbutanoyl-CoA hydro-liase, EC 4.2.1.17
   2-methyl-3-hydroxy-butyryl-CoA <-> H2O + Tiglyl-CoA  (cytosol)
   Genes: HFBJIN_01720 or HFBJIN_10555 or HFBJIN_23100

34. Enoyl-CoA-hydratase-1, EC 4.2.1.17
   H2O + H+ + Tiglyl-CoA <-> 3-Hydroxy-2-methyl-butyryl-CoA  (cytosol)
   Genes: HFBJIN_01720 or HFBJIN_10555 or HFBJIN_23100

35. (S)-3-Hydroxyisobutyryl-CoA hydro-lyase, EC 4.2.1.17
   H2O + Methacrylyl-CoA <-> (S)-3-Hydroxyisobutyryl-CoA  (cytosol)
   Genes: HFBJIN_01720 or HFBJIN_10555 or HFBJIN_23100

36. (S)-3-Hydroxyhexadecanoyl-CoA hydro-lyase, EC 4.2.1.74
   (S)-3-Hydroxyhexadecanoyl-CoA <-> H2O + (2E)-Hexadecenoyl-CoA  (cytosol)
   Genes: HFBJIN_01720 or HFBJIN_10555 or HFBJIN_23100

37. (S)-Hydroxydecanoyl-CoA hydro-lyase, EC 4.2.1.74
   (S)-Hydroxydecanoyl-CoA <-> H2O + (2E)-Decenoyl-CoA  (cytosol)
   Genes: HFBJIN_01720 or HFBJIN_10555 or HFBJIN_23100

38. (S)-Hydroxyoctanoyl-CoA hydro-lyase, EC 4.2.1.74
   (S)-Hydroxyoctanoyl-CoA <-> H2O + (2E)-Octenoyl-CoA  (cytosol)
   Genes: HFBJIN_01720 or HFBJIN_10555 or HFBJIN_23100

39. (S)-Hydroxyhexanoyl-CoA hydro-lyase, EC 4.2.1.74
   (S)-Hydroxyhexanoyl-CoA <-> H2O + (2E)-Hexenoyl-CoA  (cytosol)
   Genes: HFBJIN_01720 or HFBJIN_10555 or HFBJIN_23100

40. 3alpha,7alpha,24-trihydroxy-5beta-cholestanoyl-CoA:NAD+ oxidoreductase, EC 1.1.1.35
   NAD + 3alpha,7alpha,24-Trihydroxy-5beta-cholestanoyl-CoA <-> H+ + NADH + 3alpha,7alpha-Dihydroxy-5beta-24-oxocholestanoyl-CoA  (cytosol)
   Genes: HFBJIN_01740 or HFBJIN_19555

41. acetyl-CoA C-acyltransferase, putative / 3-ketoacyl-CoA thiolase, putative, EC 2.3.1.9, 2.3.1.16
   CoA + 3alpha,7alpha-Dihydroxy-5beta-24-oxocholestanoyl-CoA -> Propionyl-CoA + Chenodeoxyglycocholoyl-CoA  (cytosol)
   Genes: HFBJIN_02335 or HFBJIN_18645

42. 3alpha,7alpha,12alpha,24-tetrahydroxy-5beta-cholestanoyl-CoA:NAD+ oxidoreductase, EC 1.1.1.35
   NAD + 3alpha,7alpha,12alpha,24-Tetrahydroxy-5beta-cholestanoyl-CoA <-> H+ + NADH + 3alpha,7alpha,12alpha-Trihydroxy-5beta-24-oxocholestanoyl-CoA  (cytosol)
   Genes: HFBJIN_01740 or HFBJIN_19555

43. 3alpha,7alpha,12alpha,24-tetrahydroxy-5beta-cholestanoyl-CoA:NAD+ oxidoreductase, EC 1.1.1.35
   NAD + (24R,25R)-3alpha,7alpha,12alpha,24-Tetrahydroxy-5beta-cholestan-26- oyl-CoA <-> H+ + NADH + 3alpha,7alpha,12alpha-Trihydroxy-5beta-24-oxocholestanoyl-CoA  (cytosol)
   Genes: HFBJIN_01740 or HFBJIN_19555

44. (3S)-3-Hydroxyacyl-CoA:NAD+ oxidoreductase, EC 1.1.1.35
   NAD + (Hydroxymethylphenyl)succinyl-CoA <-> H+ + NADH + Benzoylsuccinyl-CoA  (cytosol)
   Genes: HFBJIN_01740 or HFBJIN_19555

45. cis-2-Methyl-5-isopropylhexa-2,5-dienoyl-CoA hydro-lyase, EC 4.2.1.17
   H2O + cis-2-Methyl-5-isopropylhexa-2,5-dienoyl-CoA <-> 3-Hydroxy-2,6-dimethyl-5-methylene-heptanoyl-CoA  (cytosol)
   Genes: HFBJIN_01720 or HFBJIN_10555 or HFBJIN_23100

46. trans-2-Methyl-5-isopropylhexa-2,5-dienoyl-CoA hydro-lyase, EC 4.2.1.17
   H2O + trans-2-Methyl-5-isopropylhexa-2,5-dienoyl-CoA <-> 3-Hydroxy-2,6-dimethyl-5-methylene-heptanoyl-CoA  (cytosol)
   Genes: HFBJIN_01720 or HFBJIN_10555 or HFBJIN_23100

47. (S)-3-hydroxyacyl-CoA:NAD+ oxidoreductase, EC 1.1.1.35
   H+ + NADH + 3-Oxoadipyl-CoA -> NAD + (3S)-3-Hydroxyadipyl-CoA  (cytosol)
   Genes: HFBJIN_01740 or HFBJIN_19555

48. (3S)-3-hydroxyacyl-CoA hydro-lyase, EC 4.2.1.17
   H2O + 5-Carboxy-2-pentenoyl-CoA <-> H+ + (3S)-3-Hydroxyadipyl-CoA  (cytosol)
   Genes: HFBJIN_01720 or HFBJIN_10555 or HFBJIN_23100

49. (3S)-3-Hydroxyacyl-CoA hydro-lyase, EC 4.2.1.74
   (S)-3-Hydroxyacyl-CoA <-> H2O + trans-2-Enoyl-CoA  (cytosol)
   Genes: HFBJIN_01720 or HFBJIN_10555 or HFBJIN_23100

50. (3R)-3-Hydroxyacyl-CoA hydro-lyase, EC 4.2.1.17
   (R)-3-Hydroxyacyl-CoA <-> H2O + cis-2,3-Dehydroacyl-CoA  (cytosol)
   Genes: HFBJIN_01720 or HFBJIN_10555 or HFBJIN_23100

51. rxn07679, EC 4.2.1.74
   3-Hydroxy-OPC8-CoA <-> H2O + trans-2-Enoyl-OPC8-CoA  (cytosol)
   Genes: HFBJIN_01720 or HFBJIN_10555 or HFBJIN_23100

52. rxn07683, EC 4.2.1.74
   3-Hydroxy-OPC6-CoA <-> H2O + trans-2-Enoyl-OPC6-CoA  (cytosol)
   Genes: HFBJIN_01720 or HFBJIN_10555 or HFBJIN_23100

53. rxn07687, EC 4.2.1.74
   3-Hydroxy-OPC4-CoA <-> H2O + trans-2-Enoyl-OPC4-CoA  (cytosol)
   Genes: HFBJIN_01720 or HFBJIN_10555 or HFBJIN_23100

54. 3-hydroxy-5-methylhex-4-enoyl-CoA hydro-lyase, EC 4.2.1.17
   H2O + (2E)-5-Methylhexa-2,4-dienoyl-CoA <-> 3-Hydroxy-5-methylhex-4-enoyl-CoA  (cytosol)
   Genes: HFBJIN_01720 or HFBJIN_10555 or HFBJIN_23100

55. 3-hydroxy-5-methylhex-4-enoyl-CoA:NAD+ oxidoreductase, EC 1.1.1.35
   NAD + 3-Hydroxy-5-methylhex-4-enoyl-CoA <-> H+ + NADH + 5-Methyl-3-oxo-4-hexenoyl-CoA  (cytosol)
   Genes: HFBJIN_01740 or HFBJIN_19555

56. 3-hydroxyacyl-CoA dehydratase (3-hydroxyoctadecanoyl-CoA), EC 4.2.1.17
   (S)-3-Hydroxyoctadecanoyl-CoA <-> H2O + (2E)-Octadecenoyl-CoA  (cytosol)
   Genes: HFBJIN_01720 or HFBJIN_10555 or HFBJIN_23100

57. 3-hydroxyacyl-CoA dehydrogenase (3-oxooctadecanoyl-CoA), EC 1.1.1.35
   NAD + (S)-3-Hydroxyoctadecanoyl-CoA -> H+ + NADH + 3-Oxostearoyl-CoA  (cytosol)
   Genes: HFBJIN_01740 or HFBJIN_19555

58. 3-ketoacyl-CoA thiolase, EC 2.3.1.9, 2.3.1.16
   CoA + 3-Oxostearoyl-CoA -> H+ + Acetyl-CoA + Palmitoyl-CoA  (cytosol)
   Genes: HFBJIN_02335 or HFBJIN_18645

59. Enoyl-CoA hydratase, EC 4.2.1.17
   H2O + H+ + Methacrylyl-CoA <-> 3-Hydroxyisobutyryl-CoA  (cytosol)
   Genes: HFBJIN_01720 or HFBJIN_10555 or HFBJIN_23100

60. 3-Hydroxy-2-methylpropanoate:NAD+ oxidoreductase, EC 1.1.1.35
   NAD + (2R)-3-hydroxy-2-methylpropanoate <-> H+ + NADH + (2S)-2-methyl-3-oxopropanoate  (cytosol)
   Genes: HFBJIN_01740 or HFBJIN_19555

Genes: HFBJIN_02335, HFBJIN_18645, HFBJIN_01740, HFBJIN_19555, HFBJIN_01720, HFBJIN_10555, HFBJIN_23100, HFBJIN_05825